sf301 (PaulineGHG/aucomana): tetradecanoate biosynthesis (mitochondria)
Organism: an organism or community that the file does not name
12 reactions and 2 genes.

1. acetoacetyl-[acyl-carrier protein] reductase
   an acetoacetyl-[acp] + NADPH + H+ → a (3R)-3-hydroxybutanoyl-[acp] + NADP+  (cytosol)
   Genes: SF1097

2. (3R)-3-hydroxybutanoyl-[acyl-carrier-protein] hydratase
   a (3R)-3-hydroxybutanoyl-[acp] → H2O + a (2E)-but-2-enoyl-[acp]  (cytosol)
   Genes: SF0954

3. 3-hydroxyhexanoyl-[acyl-carrier protein] reductase
   a 3-oxohexanoyl-[acp] + NADPH + H+ → a (3R)-3-hydroxyhexanoyl-[acp] + NADP+  (cytosol)
   Genes: SF1097

4. (3R)-3-Hydroxybutanoyl-[acyl-carrier-protein] hydro-lyase
   a (3R)-3-hydroxyhexanoyl-[acp] → a (2E)-hex-2-enoyl-[acp] + H2O  (cytosol)
   Genes: SF0954

5. 3-oxo-octanoyl-[acyl-carrier protein] reductase
   a 3-oxooctanoyl-[acp] + H+ + NADPH → NADP+ + a (3R)-3-hydroxyoctanoyl-[acp]  (cytosol)
   Genes: SF1097

6. (3R)-3-hydroxyoctanoyl-[acyl-carrier protein] hydro-lyase (oct-2-enoyl-[acyl-carrier protein]-forming)
   a (3R)-3-hydroxyoctanoyl-[acp] → a (2E)-oct-2-enoyl-[acp] + H2O  (cytosol)
   Genes: SF0954

7. 3-oxo-decanoyl-[acyl-carrier protein] reductase
   a 3-oxodecanoyl-[acp] + NADPH + H+ → a (3R)-3-hydroxydecanoyl-[acp] + NADP+  (cytosol)
   Genes: SF1097

8. (3R)-3-hydroxydecanoyl-[acyl-carrier protein] hydro-lyase
   a (3R)-3-hydroxydecanoyl-[acp] → a (2E)-dec-2-enoyl-[acp] + H2O  (cytosol)
   Genes: SF0954

9. 3-oxo-dodecanoyl-[acyl-carrier protein] reductase
   a 3-oxododecanoyl-[acp] + NADPH + H+ → a (3R)-3-hydroxydodecanoyl-[acp] + NADP+  (cytosol)
   Genes: SF1097

10. (3R)-3-Hydroxybutanoyl-[acyl-carrier-protein] hydro-lyase
   a (3R)-3-hydroxydodecanoyl-[acp] → a (2E)-dodec-2-enoyl-[acp] + H2O  (cytosol)
   Genes: SF0954

11. 3-oxo-meristoyl-[acyl-carrier protein] reductase
   a 3-oxotetradecanoyl-[acp] + NADPH + H+ → a (3R)-3-hydroxytetradecanoyl-[acp] + NADP+  (cytosol)
   Genes: SF1097

12. (3R)-3-Hydroxypalmitoyl-[acyl-carrier-protein] hydro-lyase
   a (3R)-3-hydroxytetradecanoyl-[acp] → H2O + a (2E)-tetradec-2-enoyl-[acp]  (cytosol)
   Genes: SF0954